One subsystem of Brevundimonas-naejangsanensis (paromita98/RECONSTRUCTION-OF-GENOME-SCALE-METABOLIC-MODEL), a genome-scale metabolic model of Brevundimonas naejangsanensis: 22 reactions and 7 genes.

- H2O + D-fructose-1,6-bisphosphate => Phosphate + D-fructose-6-phosphate in the cytosol. D-Fructose-1,6-bisphosphate 1-phosphohydrolase (EC 3.1.3.11), encoded by NZ_CP032707_1_430754_429840.
- D-fructose-6-phosphate + Glyceraldehyde3-phosphate <=> D-Xylulose5-phosphate + D-Erythrose4-phosphate in the cytosol. D-Fructose 6-phosphate:D-glyceraldehyde-3-phosphate glycolaldehyde transferase (EC 2.2.1.1), encoded by NZ_CP032707_1_1823219_1821258.
- D-Ribulose5-phosphate <=> D-Xylulose5-phosphate in the cytosol. D-Ribulose-5-phosphate 3-epimerase (EC 5.1.3.1), encoded by NZ_CP032707_1_1003062_1003658.
- Glyceraldehyde3-phosphate + Sedoheptulose7-phosphate <=> ribose-5-phosphate + D-Xylulose5-phosphate in the cytosol. Sedoheptulose-7-phosphate:D-glyceraldehyde-3-phosphate glycolaldehyde transferase (EC 2.2.1.1), encoded by NZ_CP032707_1_1823219_1821258.
- ribose-5-phosphate <=> D-Ribulose5-phosphate in the cytosol. D-ribose-5-phosphate aldose-ketose-isomerase (EC 5.3.1.6), encoded by NZ_CP032707_1_2812701_2812024.
- alpha-D-Ribose 5-phosphate <=> D-Ribulose5-phosphate in the cytosol. D-ribose-5-phosphate aldose-ketose-isomerase (EC 5.3.1.6), encoded by NZ_CP032707_1_2812701_2812024.
- ribose-5-phosphate + Aminofructose 6-phosphate <=> Sedoheptulose7-phosphate + Iminoerythrose 4-phosphate in the cytosol. sedoheptulose-7-phosphate:D-glyceraldehyde-3-phosphate glycolaldehydetransferase (EC 2.2.1.1), encoded by NZ_CP032707_1_1823219_1821258.
- TPP + Sedoheptulose7-phosphate <=> ribose-5-phosphate + 2-(1,2-Dihydroxyethyl)-TPP in the cytosol. D-Sedoheptulose-7-phosphate:thiamin diphosphate glycolaldehydetransferase (EC 2.2.1.1), encoded by NZ_CP032707_1_1823219_1821258.
- TPP + D-Xylulose5-phosphate <=> Glyceraldehyde3-phosphate + 2-(1,2-Dihydroxyethyl)-TPP in the cytosol. D-xylulose-5-phosphate:thiamin diphosphate glycolaldehydetransferase (EC 2.2.1.1), encoded by NZ_CP032707_1_1823219_1821258.
- Glyceraldehyde3-phosphate <=> Glycerone-phosphate in the cytosol. D-glyceraldehyde-3-phosphate aldose-ketose-isomerase (EC 5.3.1.1), encoded by NZ_CP032707_1_2835599_2834871 or NZ_CP032707_1_2853729_2853064.
- D-fructose-1,6-bisphosphate <=> Glycerone-phosphate + Glyceraldehyde3-phosphate in the cytosol. D-fructose-1,6-bisphosphate D-glyceraldehyde-3-phosphate-lyase (glycerone-phosphate-forming) (EC 4.1.2.13, 4.1.2.7), no gene assigned.
- Sedoheptulose 1,7-bisphosphate <=> Glycerone-phosphate + D-Erythrose4-phosphate in the cytosol. Sedoheptulose 1,7-bisphosphate D-glyceraldehyde-3-phosphate-lyase (EC 4.1.2.13, 4.1.2.7), no gene assigned.
- D-fructose-1-phosphate <=> Glycerone-phosphate + D-Glyceraldehyde in the cytosol. D-Fructose 1-phosphate D-glyceraldehyde-3-phosphate-lyase (EC 4.1.2.13, 4.1.2.7), no gene assigned.
- 1,6-di-O-phosphonato-beta-D-fructofuranose <=> Glycerone-phosphate + Glyceraldehyde3-phosphate in the cytosol. beta-D-fructose-1,6-bisphosphate D-glyceraldehyde-3-phosphate-lyase (glycerone-phosphate-forming) (EC 4.1.2.13, 4.1.2.7), no gene assigned.
- Glyceraldehyde3-phosphate + Sedoheptulose7-phosphate <=> D-Xylulose5-phosphate + alpha-D-Ribose 5-phosphate in the cytosol. Sedoheptulose-7-phosphate:D-glyceraldehyde-3-phosphate glycolaldehyde transferase (EC 2.2.1.1), encoded by NZ_CP032707_1_1823219_1821258.
- Glyceraldehyde3-phosphate + 6-O-phosphonato-beta-D-fructofuranose <=> D-Xylulose5-phosphate + D-Erythrose4-phosphate in the cytosol. beta-D-Fructose 6-phosphate:D-glyceraldehyde-3-phosphate glycolaldehyde transferase (EC 2.2.1.1), encoded by NZ_CP032707_1_1823219_1821258.
- Aminofructose 6-phosphate + alpha-D-Ribose 5-phosphate <=> Sedoheptulose7-phosphate + Iminoerythrose 4-phosphate in the cytosol. sedoheptulose-7-phosphate:D-glyceraldehyde-3-phosphate glycolaldehydetransferase (EC 2.2.1.1), encoded by NZ_CP032707_1_1823219_1821258.
- TPP + Sedoheptulose7-phosphate <=> 2-(1,2-Dihydroxyethyl)-TPP + alpha-D-Ribose 5-phosphate in the cytosol. D-Sedoheptulose-7-phosphate:thiamin diphosphate glycolaldehydetransferase (EC 2.2.1.1), encoded by NZ_CP032707_1_1823219_1821258.
- ATP + 3-Phosphoglycerate <=> ADP + 1,3-Bisphospho-D-glycerate in the cytosol. ATP:3-phospho-D-glycerate 1-phosphotransferase (EC 2.7.2.3), encoded by NZ_CP032707_1_1815306_1814122.
- H2O + 1,6-di-O-phosphonato-beta-D-fructofuranose => Phosphate + 6-O-phosphonato-beta-D-fructofuranose in the cytosol. beta-D-Fructose 1,6-bisphosphate 1-phosphohydrolase (EC 3.1.3.11), encoded by NZ_CP032707_1_430754_429840.
- H2O + 1,6-di-O-phosphonato-beta-D-fructofuranose => Phosphate + D-fructose-6-phosphate in the cytosol. Fructose-bisphosphatase (EC 3.1.3.11), encoded by NZ_CP032707_1_430754_429840.
- L-ribulose-5-phosphate <=> L-Xylulose 5-phosphate in the cytosol. Ribulose Phosphate 3 Epimerase (EC 5.1.3.1), encoded by NZ_CP032707_1_1003062_1003658.

Subsystem: Calvin-Benson-Bassham cycle